LPL_RA4 (Devlin-Moyer/macaw): Nicotinate and nicotinamide metabolism
Organism: Lactiplantibacillus plantarum WCFS1
11 reactions and 14 genes.

reaction | equation | compartment | EC | gene rule | PMID
NAD+ phosphohydrolase | H2O + NAD+ ⇌ AMP + Nicotinamide D-ribonucleotide | system | 3.6.1.9, 3.6.1.22 | lp_3123 | -
ATP:nicotinamide-nucleotide adenylyltransferase | ATP + Nicotinamide D-ribonucleotide ⇌ NAD+ + Diphosphate | system | 2.7.7.1, 2.7.7.18 | lp_1530 | -
nicotinamide-D-ribonucleotide amidohydrolase | H2O + Nicotinamide D-ribonucleotide → Ammonia + Nicotinate D-ribonucleotide | system | 3.5.1.42 | lp_2302 | -
5-phospho-alpha-D-ribose 1-diphosphate:nicotinate ligase (ADP, diphosphate-forming) | ADP + Orthophosphate + Diphosphate + Nicotinate D-ribonucleotide ⇌ H2O + ATP + H+ + 5-Phospho-alpha-D-ribose 1-diphosphate + Nicotinate | system | 6.3.4.21 | lp_0565 or lp_2771 | -
Deamino-NAD+ nucleotidohydrolase | H2O + Deamino-NAD+ ⇌ AMP + Nicotinate D-ribonucleotide | system | 3.6.1.9, 3.6.1.22 | lp_3123 | -
ATP:nicotinamide-nucleotide adenylyltransferase | ATP + Nicotinate D-ribonucleotide ⇌ Diphosphate + Deamino-NAD+ | system | 2.7.7.1, 2.7.7.18 | lp_1530 | -
deamido-NAD+:ammonia ligase (AMP-forming) | ATP + Ammonia + Deamino-NAD+ ⇌ NAD+ + Diphosphate + AMP | system | 6.3.1.5, 6.3.5.1 | lp_0566 | -
nicotinate D-ribonucleotide phosphohydrolase | H2O + Nicotinate D-ribonucleotide → Orthophosphate + Nicotinate D-ribonucleoside | system | 3.1.3.5, 3.1.3.- | lp_2879 or lp_2237 or lp_2056 | -
nicotinamide ribonucleotide phosphohydrolase | H2O + Nicotinamide D-ribonucleotide → Orthophosphate + Nicotinamide-beta-riboside | system | 3.1.3.5, 3.1.3.- | lp_2879 or lp_2237 or lp_2056 | -
N-ribosylnicotinamide ribohydrolase | H2O + Nicotinamide-beta-riboside → D-Ribose + Nicotinamide | system | 3.2.2.1, 3.2.2.3 | lp_2825 or lp_2591 or lp_3615 or lp_0363 | -
ATP:NAD+ 2'-phosphotransferase | ATP + NAD+ ⇌ NADP+ + ADP | system | 2.7.1.23 | lp_2222 | -